Organism: Caenorhabditis elegans
Category: Metabolic

Description
A triglyceride (TG, triacylglycerol, TAG, or triacylglyceride) is an ester derived from glycerol and three fatty acids. Triglycerides are the main constituents of body fat in humans and other animals, as well as vegetable fat (Wikipedia). De novo biosynthesis of triglycerides is also known as the phosphatidic acid pathway. All membrane-localized enzymes are coloured dark green in the image. First, dihydroxyacetone phosphate (or glycerone phosphate) from glycolysis is used by the cytoplasmic enzyme glycerol-3-phosphate dehydrogenase [NAD(+)] to synthesize sn-glycerol 3-phosphate. Second, the mitochondrial outer membrane enzyme glycerol-3-phosphate acyltransferase esterifies an acyl-group to the sn-1 position of sn-glycerol 3-phosphate to form 1-acyl-sn-glycerol 3-phosphate (lysophosphatidic acid or LPA). The next three steps are localized to the endoplasmic reticulum membrane. The enzyme 1-acyl-sn-glycerol-3-phosphate acyltransferase converts LPA into phosphatidic acid (1,2-diacyl-sn-glycerol 3-phosphate) by esterifying an acyl-group to the sn-2 position of the glycerol backbone. Next, phosphatidate phosphatase catalyzes the conversion of phosphatidic acid into diacylglycerol. Last, the enzyme diacylglycerol O-acyltransferase synthesizes triacylglycerol from diacylglycerol and a fatty acyl-CoA.

Reactions and transport
1. NADH + Dihydroxyacetone phosphate + Hydrogen Ion => NAD + Glycerol 3-phosphate; catalyst: Glycerol-3-phosphate dehydrogenase [NAD(+)], cytoplasmic (gpdh-2)
2. Isopentadecanoyl-CoA + Glycerol 3-phosphate => Coenzyme A + LPA(i-15:0/0:0); catalyst: Probable glycerol-3-phosphate acyltransferase, mitochondrial (acl-6)
3. Transport: LPA(i-15:0/0:0) [Mitochondrial Outer Membrane] => LPA(i-15:0/0:0) [Endoplasmic Reticulum Membrane]
4. LPA(i-15:0/0:0) + Isoheptadecanoyl-CoA => Coenzyme A + PA(i-15:0/i-17:0); catalyst: Putative 1-acyl-sn-glycerol-3-phosphate acyltransferase acl-1 (acl-1)
5. PA(i-15:0/i-17:0) + Water => Phosphate + DG(i-15:0/i-17:0/0:0); catalyst: LiPIN (Mammalian lipodystrophy associated) homolog (lpin-1)
6. Linoleoyl-CoA + DG(i-15:0/i-17:0/0:0) => Coenzyme A + TG(i-15:0/i-17:0/18:2(9Z,12Z)); catalyst: O-acyltransferase (mboa-2)

Linked pathways
Glycolysis via Dihydroxyacetone phosphate

Proteins
Probable glycerol-3-phosphate dehydrogenase 2 (gpdh-2, P34517); O-acyltransferase (mboa-2, Q9NCE1); LiPIN (Mammalian lipodystrophy associated) homolog (lpin-1, Q9XXT5); Putative 1-acyl-sn-glycerol-3-phosphate acyltransferase acl-1 (acl-1, Q93841); Probable glycerol-3-phosphate acyltransferase, mitochondrial (acl-6, Q22949)

Metabolites
Coenzyme A; DG(i-15:0/i-17:0/0:0); Dihydroxyacetone phosphate; Glycerol 3-phosphate; Hydrogen Ion; Isoheptadecanoyl-CoA; Isopentadecanoyl-CoA; LPA(i-15:0/0:0); Linoleoyl-CoA; NAD; NADH; PA(i-15:0/i-17:0); Phosphate; TG(i-15:0/i-17:0/18:2(9Z,12Z)); Water

Pathway: De Novo Triacylglycerol Biosynthesis TG(i-15:0/i-17:0/18:2(9Z,12Z)) (SMP0085637, PW086656)